One subsystem of Path2Models BMID000000142544, a genome-scale metabolic model of Chlamydia trachomatis serovar E (strain Sweden2): 8 reactions and 5 genes.
The model assigns no subsystems; reactions are grouped by the KEGG pathway of their KEGG reaction, so a group may be only a fragment of its pathway. Arrows are two-way because the pipeline did not curate directions.

reaction | equation | compartment | EC | gene rule | PMID
citrate hydro-lyase (cis-aconitate-forming) | H2O + cis-aconitate(3-) ⇌ citrate | intracellular | 4.2.1.3, 4.2.1.4 | - | -
acetyl-CoA:oxaloacetate C-acetyltransferase (thioester-hydrolysing) | H2O + acetyl-CoA(4-) + oxaloacetate ⇌ H(+) + CoA + citrate | intracellular | 2.3.3.1, 2.3.3.3, 4.1.3.7 | - | -
10-Formyltetrahydrofolate amidohydrolase | H2O + 10-formyltetrahydrofolate(2-) ⇌ H(+) + formate + (6S)-5,6,7,8-tetrahydrofolate | intracellular | 3.5.1.10 | - | -
5,10-Methylenetetrahydrofolate:glycine hydroxymethyltransferase | (6R)-5,10-methylenetetrahydrofolate + H2O + glycine ⇌ L-serine + (6S)-5,6,7,8-tetrahydrofolate | intracellular | 2.1.2.1 | SW2_4401 or MetaCyc_GJU4_458_MONOMER | -
L-Serine:glyoxylate aminotransferase | L-serine + glyoxylate ⇌ glycine + 3-hydroxypyruvate | intracellular | 2.6.1.45 | SW2_4401 | -
glycine synthase | glycine + (6S)-5,6,7,8-tetrahydrofolate + NAD(+) ⇌ NADH(2-) + CO(2) + NH4(+) + (6R)-5,10-methylenetetrahydrofolate | intracellular | 1.4.4.2, 1.8.1.4, 2.1.2.10 | SW2_2841 or MetaCyc_GJU4_588_MONOMER | -
(S)-malate:NAD+ oxidoreductase | H(+) + NADH(2-) + oxaloacetate ⇌ NAD(+) + (S)-malate | intracellular | 1.1.1.299, 1.1.1.37, 1.1.1.38 | SW2_3811 | -
hydrogen-peroxide:hydrogen-peroxide oxidoreductase | 2 H2O + dioxygen ⇌ 2 hydrogen peroxide | intracellular | 1.11.1.21, 1.11.1.6 | - | -

Subsystem: Glyoxylate and dicarboxylate metabolism